INTRACELLULAR SOURCE/SINK in an organism or community that the file does not name
Subsystem of reduced_model_S9 (LewisLabUCSD/iCHO3K), a genome-scale metabolic model of an organism or community that the file does not name. It holds 5 reactions.

Boundary reactions, lysosome, both ways: 2',3'-Cyclic AMP.

Boundary reactions, endoplasmic reticulum, both ways: glycophosphatidylinositol (gpi)-anchored protein precursor.

Boundary reactions, Golgi apparatus, both ways: protein-linked serine or threonine residue (o-glycosylation site).

Boundary reactions, cytosol, both ways: tyr-194 of apo-glycogenin protein (primer for glycogen synthesis).

Boundary reactions, nucleus, both ways: dna cytosine.